Pathway: Biosynthesis of amino acids - Rhodopseudomonas palustris BisB5
KEGG pathway rpd01230
Organism: Rhodopseudomonas palustris BisB5 (Prokaryotes > Bacteria > Alphaproteobacteria > Rhodopseudomonas)
Projected from a reference pathway through KEGG orthologs, so not all of it need apply to this organism.
Class: Pathway map

This map presents a modular architecture of the biosynthesis pathways of twenty amino acids, which may be viewed as consisting of the core part and its extensions. The core part is the KEGG module for conversion of three-carbon compounds from glyceraldehyde-3P to pyruvate, together with the pathways around serine and glycine. This KEGG module is the most conserved one in the KEGG MODULE database and is found in almost all the completely sequenced genomes. The extensions are the pathways containing the reaction modules RM001, RM033, RM032, and RM002 for biosynthesis of branched-chain amino acids (left) and basic amino acids (bottom), and the pathways for biosynthesis of histidine and aromatic amino acids (top right). It is interesting to note that the so-called essential amino acids that cannot be synthesized in human and other organisms generally appear in these extensions. Furthermore, the bottom extension of basic amino acids appears to be most divergent containing multiple pathways for lysine biosynthesis and multiple gene sets for arginine biosynthesis.

## Valine/isoleucine biosynthesis, pyruvate => valine / 2-oxobutanoate => isoleucine (module M00019, complete in this genome)
(1) Pyruvate => (S)-2-Acetolactate. (S)-2-Acetolactate + CO2 <=> 2 Pyruvate (R00226, EC 2.2.1.6). Catalysed by acetolactate synthase I/II/III large subunit: RPD_1101, RPD_2070, RPD_2098, RPD_3594, RPD_3688; acetolactate synthase I/III small subunit: RPD_2100.
(2) (S)-2-Acetolactate <=> 3-Hydroxy-3-methyl-2-oxobutanoic acid (R05071, EC 1.1.1.86). Catalysed by ketol-acid reductoisomerase: RPD_2102.
(3) 3-Hydroxy-3-methyl-2-oxobutanoic acid => (R)-2,3-Dihydroxy-3-methylbutanoate. (R)-2,3-Dihydroxy-3-methylbutanoate + NADP+ <=> 3-Hydroxy-3-methyl-2-oxobutanoic acid + NADPH + H+ (R04440, EC 1.1.1.86). Catalysed by ketol-acid reductoisomerase: RPD_2102.
Alternative to steps 2-3: (S)-2-Acetolactate => (R)-2,3-Dihydroxy-3-methylbutanoate. (R)-2,3-Dihydroxy-3-methylbutanoate + NADP+ <=> (S)-2-Acetolactate + NADPH + H+ (R04439, EC 1.1.1.86). Catalysed by ketol-acid reductoisomerase: RPD_2102.
(4) (R)-2,3-Dihydroxy-3-methylbutanoate => 3-Methyl-2-oxobutanoic acid. (R)-2,3-Dihydroxy-3-methylbutanoate <=> 3-Methyl-2-oxobutanoic acid + H2O (R04441, EC 4.2.1.9). Catalysed by dihydroxy-acid dehydratase: RPD_2806, RPD_3804.
(5) 3-Methyl-2-oxobutanoic acid <=> L-Valine. L-Valine + 2-Oxoglutarate <=> 3-Methyl-2-oxobutanoic acid + L-Glutamate (R01214, EC 2.6.1.42). Catalysed by branched-chain amino acid aminotransferase: RPD_1102, RPD_3886.
(6) New starting compound: 2-Oxobutanoate => (S)-2-Aceto-2-hydroxybutanoate. Pyruvate + 2-Oxobutanoate <=> (S)-2-Aceto-2-hydroxybutanoate + CO2 (R08648, EC 2.2.1.6). Catalysed by acetolactate synthase I/II/III large subunit: RPD_1101, RPD_2070, RPD_2098, RPD_3594, RPD_3688; acetolactate synthase I/III small subunit: RPD_2100.
(7) (S)-2-Aceto-2-hydroxybutanoate <=> (R)-3-Hydroxy-3-methyl-2-oxopentanoate (R05069, EC 1.1.1.86). Catalysed by ketol-acid reductoisomerase: RPD_2102.
(8) (R)-3-Hydroxy-3-methyl-2-oxopentanoate => (R)-2,3-Dihydroxy-3-methylpentanoate. (R)-2,3-Dihydroxy-3-methylpentanoate + NADP+ <=> (R)-3-Hydroxy-3-methyl-2-oxopentanoate + NADPH + H+ (R05068, EC 1.1.1.86). Catalysed by ketol-acid reductoisomerase: RPD_2102.
(9) (R)-2,3-Dihydroxy-3-methylpentanoate => (S)-3-Methyl-2-oxopentanoic acid. (R)-2,3-Dihydroxy-3-methylpentanoate <=> (S)-3-Methyl-2-oxopentanoic acid + H2O (R05070, EC 4.2.1.9). Catalysed by dihydroxy-acid dehydratase: RPD_2806, RPD_3804.
(10) (S)-3-Methyl-2-oxopentanoic acid <=> L-Isoleucine. L-Isoleucine + 2-Oxoglutarate <=> (S)-3-Methyl-2-oxopentanoic acid + L-Glutamate (R02199, EC 2.6.1.42). Catalysed by branched-chain amino acid aminotransferase: RPD_1102, RPD_3886.

## Lysine biosynthesis, succinyl-DAP pathway, aspartate => lysine (module M00016, complete in this genome)
(1) L-Aspartate => 4-Phospho-L-aspartate. ATP + L-Aspartate <=> ADP + 4-Phospho-L-aspartate (R00480, EC 2.7.2.4). Catalysed by aspartate kinase: RPD_0099.
(2) 4-Phospho-L-aspartate => L-Aspartate 4-semialdehyde. L-Aspartate 4-semialdehyde + Orthophosphate + NADP+ <=> 4-Phospho-L-aspartate + NADPH + H+ (R02291, EC 1.2.1.11). Catalysed by aspartate-semialdehyde dehydrogenase: RPD_0493.
(3) L-Aspartate 4-semialdehyde => (2S,4S)-4-Hydroxy-2,3,4,5-tetrahydrodipicolinate. L-Aspartate 4-semialdehyde + Pyruvate <=> (2S,4S)-4-Hydroxy-2,3,4,5-tetrahydrodipicolinate + H2O (R10147, EC 4.3.3.7). Catalysed by 4-hydroxy-tetrahydrodipicolinate synthase: RPD_0658, RPD_2640, RPD_3112, RPD_3716.
(4) (2S,4S)-4-Hydroxy-2,3,4,5-tetrahydrodipicolinate => 2,3,4,5-Tetrahydrodipicolinate. 2,3,4,5-Tetrahydrodipicolinate + NAD+ + H2O <=> (2S,4S)-4-Hydroxy-2,3,4,5-tetrahydrodipicolinate + NADH + H+ (R04198, EC 1.17.1.8). Catalysed by 4-hydroxy-tetrahydrodipicolinate reductase: RPD_0385. Alternatively: 2,3,4,5-Tetrahydrodipicolinate + NADP+ + H2O <=> (2S,4S)-4-Hydroxy-2,3,4,5-tetrahydrodipicolinate + NADPH + H+ (R04199, EC 1.17.1.8). Catalysed by 4-hydroxy-tetrahydrodipicolinate reductase: RPD_0385.
(5) 2,3,4,5-Tetrahydrodipicolinate => N-Succinyl-2-L-amino-6-oxoheptanedioate. Succinyl-CoA + 2,3,4,5-Tetrahydrodipicolinate + H2O <=> CoA + N-Succinyl-2-L-amino-6-oxoheptanedioate (R04365, EC 2.3.1.117). Catalysed by 2,3,4,5-tetrahydropyridine-2,6-dicarboxylate N-succinyltransferase: RPD_0075.
(6) N-Succinyl-2-L-amino-6-oxoheptanedioate => N-Succinyl-LL-2,6-diaminoheptanedioate. N-Succinyl-LL-2,6-diaminoheptanedioate + 2-Oxoglutarate <=> N-Succinyl-2-L-amino-6-oxoheptanedioate + L-Glutamate (R04475, EC 2.6.1.17). Catalysed by acetylornithine/N-succinyldiaminopimelate aminotransferase: RPD_0895, RPD_2300; N-succinyldiaminopimelate aminotransferase: RPD_2081.
(7) N-Succinyl-LL-2,6-diaminoheptanedioate => LL-2,6-Diaminoheptanedioate. N-Succinyl-LL-2,6-diaminoheptanedioate + H2O <=> Succinate + LL-2,6-Diaminoheptanedioate (R02734, EC 3.5.1.18). Catalysed by succinyl-diaminopimelate desuccinylase: RPD_0077.
(8) LL-2,6-Diaminoheptanedioate <=> meso-2,6-Diaminoheptanedioate (R02735, EC 5.1.1.7). Catalysed by diaminopimelate epimerase: RPD_0514.
(9) meso-2,6-Diaminoheptanedioate => L-Lysine. meso-2,6-Diaminoheptanedioate <=> L-Lysine + CO2 (R00451, EC 4.1.1.20). Catalysed by diaminopimelate decarboxylase: RPD_0938.

## Histidine biosynthesis, PRPP => histidine (module M00026, complete in this genome)
(1) 5-Phospho-alpha-D-ribose 1-diphosphate => 1-(5-Phospho-D-ribosyl)-ATP. 1-(5-Phospho-D-ribosyl)-ATP + Diphosphate <=> ATP + 5-Phospho-alpha-D-ribose 1-diphosphate (R01071, EC 2.4.2.17). Catalysed by ATP phosphoribosyltransferase: RPD_4118; ATP phosphoribosyltransferase regulatory subunit: RPD_4117.
(2) 1-(5-Phospho-D-ribosyl)-ATP => Phosphoribosyl-AMP. 1-(5-Phospho-D-ribosyl)-ATP + H2O <=> Phosphoribosyl-AMP + Diphosphate (R04035, EC 3.6.1.31). Catalysed by phosphoribosyl-ATP pyrophosphohydrolase: RPD_0410, RPD_0979.
(3) Phosphoribosyl-AMP => 5-(5-Phospho-D-ribosylaminoformimino)-1-(5-phosphoribosyl)-imidazole-4-carboxamide. Phosphoribosyl-AMP + H2O <=> 5-(5-Phospho-D-ribosylaminoformimino)-1-(5-phosphoribosyl)-imidazole-4-carboxamide (R04037, EC 3.5.4.19). Catalysed by phosphoribosyl-AMP cyclohydrolase: RPD_3247.
(4) 5-(5-Phospho-D-ribosylaminoformimino)-1-(5-phosphoribosyl)-imidazole-4-carboxamide <=> N-(5'-Phospho-D-1'-ribulosylformimino)-5-amino-1-(5''-phospho-D-ribosyl)-4-imidazolecarboxamide (R04640, EC 5.3.1.16). Catalysed by phosphoribosylformimino-5-aminoimidazole carboxamide ribotide isomerase: RPD_0412.
(5) N-(5'-Phospho-D-1'-ribulosylformimino)-5-amino-1-(5''-phospho-D-ribosyl)-4-imidazolecarboxamide => D-erythro-1-(Imidazol-4-yl)glycerol 3-phosphate. N-(5'-Phospho-D-1'-ribulosylformimino)-5-amino-1-(5''-phospho-D-ribosyl)-4-imidazolecarboxamide + L-Glutamine <=> D-erythro-1-(Imidazol-4-yl)glycerol 3-phosphate + 1-(5'-Phosphoribosyl)-5-amino-4-imidazolecarboxamide + L-Glutamate (R04558, EC 4.3.2.10). Catalysed by imidazole glycerol-phosphate synthase subunit HisF: RPD_0411; imidazole glycerol-phosphate synthase subunit HisH: RPD_0413.
(6) D-erythro-1-(Imidazol-4-yl)glycerol 3-phosphate => 3-(Imidazol-4-yl)-2-oxopropyl phosphate. D-erythro-1-(Imidazol-4-yl)glycerol 3-phosphate <=> 3-(Imidazol-4-yl)-2-oxopropyl phosphate + H2O (R03457, EC 4.2.1.19). Catalysed by imidazoleglycerol-phosphate dehydratase: RPD_0415.
(7) 3-(Imidazol-4-yl)-2-oxopropyl phosphate => L-Histidinol phosphate. L-Histidinol phosphate + 2-Oxoglutarate <=> 3-(Imidazol-4-yl)-2-oxopropyl phosphate + L-Glutamate (R03243, EC 2.6.1.9). Catalysed by histidinol-phosphate aminotransferase: RPD_4101.
(8) L-Histidinol phosphate => L-Histidinol. L-Histidinol phosphate + H2O <=> L-Histidinol + Orthophosphate (R03013, EC 3.1.3.15). Catalysed by histidinol-phosphatase: RPD_4358.
(9) L-Histidinol => L-Histidinal. L-Histidinol + NAD+ <=> L-Histidinal + NADH + H+ (R03012, EC 1.1.1.23). Catalysed by histidinol dehydrogenase: RPD_4279.
(10) L-Histidinal => L-Histidine. L-Histidinal + H2O + NAD+ <=> L-Histidine + NADH + H+ (R01163, EC 1.1.1.23). Catalysed by histidinol dehydrogenase: RPD_4279.

## Shikimate pathway, phosphoenolpyruvate + erythrose-4P => chorismate (module M00022, complete in this genome)
(1) Phosphoenolpyruvate + D-Erythrose 4-phosphate => 2-Dehydro-3-deoxy-D-arabino-heptonate 7-phosphate. Phosphoenolpyruvate + D-Erythrose 4-phosphate + H2O <=> 2-Dehydro-3-deoxy-D-arabino-heptonate 7-phosphate + Orthophosphate (R01826, EC 2.5.1.54). Catalysed by 3-deoxy-7-phosphoheptulonate synthase: RPD_0720, RPD_2058.
(2) 2-Dehydro-3-deoxy-D-arabino-heptonate 7-phosphate => 3-Dehydroquinate. 2-Dehydro-3-deoxy-D-arabino-heptonate 7-phosphate <=> 3-Dehydroquinate + Orthophosphate (R03083, EC 4.2.3.4). Catalysed by 3-dehydroquinate synthase: RPD_0293.
(3) 3-Dehydroquinate => 3-Dehydroshikimate. 3-Dehydroquinate <=> 3-Dehydroshikimate + H2O (R03084, EC 4.2.1.10). Catalysed by 3-dehydroquinate dehydratase II: RPD_2433.
(4) 3-Dehydroshikimate => Shikimate. Shikimate + NADP+ <=> 3-Dehydroshikimate + NADPH + H+ (R02413, EC 1.1.1.25). Catalysed by shikimate dehydrogenase: RPD_3919.
(5) Shikimate => Shikimate 3-phosphate. ATP + Shikimate <=> ADP + Shikimate 3-phosphate (R02412, EC 2.7.1.71). Catalysed by shikimate kinase: RPD_0294.
(6) Shikimate 3-phosphate => 5-O-(1-Carboxyvinyl)-3-phosphoshikimate. Phosphoenolpyruvate + Shikimate 3-phosphate <=> Orthophosphate + 5-O-(1-Carboxyvinyl)-3-phosphoshikimate (R03460, EC 2.5.1.19). Catalysed by 3-phosphoshikimate 1-carboxyvinyltransferase: RPD_0189.
(7) 5-O-(1-Carboxyvinyl)-3-phosphoshikimate => Chorismate. 5-O-(1-Carboxyvinyl)-3-phosphoshikimate <=> Chorismate + Orthophosphate (R01714, EC 4.2.3.5). Catalysed by chorismate synthase: RPD_1314.

## Tryptophan biosynthesis, chorismate => tryptophan (module M00023, complete in this genome)
(1) Chorismate => Anthranilate. Chorismate + Ammonia <=> Anthranilate + Pyruvate + H2O (R00985, EC 4.1.3.27). Catalysed by anthranilate synthase: RPD_4213. Alternatively: Chorismate + L-Glutamine <=> Anthranilate + Pyruvate + L-Glutamate (R00986, EC 4.1.3.27). Catalysed by anthranilate synthase: RPD_4213.
(2) Anthranilate => N-(5-Phospho-D-ribosyl)anthranilate. N-(5-Phospho-D-ribosyl)anthranilate + Diphosphate <=> Anthranilate + 5-Phospho-alpha-D-ribose 1-diphosphate (R01073, EC 2.4.2.18). Catalysed by anthranilate phosphoribosyltransferase: RPD_2828.
(3) N-(5-Phospho-D-ribosyl)anthranilate <=> 1-(2-Carboxyphenylamino)-1-deoxy-D-ribulose 5-phosphate (R03509, EC 5.3.1.24). Catalysed by phosphoribosylanthranilate isomerase: RPD_0196.
(4) 1-(2-Carboxyphenylamino)-1-deoxy-D-ribulose 5-phosphate => Indoleglycerol phosphate. 1-(2-Carboxyphenylamino)-1-deoxy-D-ribulose 5-phosphate <=> Indoleglycerol phosphate + CO2 + H2O (R03508, EC 4.1.1.48). Catalysed by indole-3-glycerol phosphate synthase: RPD_2829.
(5) Indoleglycerol phosphate => L-Tryptophan. L-Serine + Indoleglycerol phosphate <=> L-Tryptophan + D-Glyceraldehyde 3-phosphate + H2O (R02722, EC 4.2.1.20). Catalysed by tryptophan synthase alpha chain: RPD_0198; tryptophan synthase beta chain: RPD_0197; tryptophan synthase beta chain: RPD_1751.

## Ornithine biosynthesis, glutamate => ornithine (module M00028, complete in this genome)
(1) L-Glutamate => N-Acetyl-L-glutamate. Acetyl-CoA + L-Glutamate <=> CoA + N-Acetyl-L-glutamate (R00259, EC 2.3.1.1). Catalysed by glutamate N-acetyltransferase / amino-acid N-acetyltransferase: RPD_0111.
(2) N-Acetyl-L-glutamate => N-Acetyl-L-glutamate 5-phosphate. ATP + N-Acetyl-L-glutamate <=> ADP + N-Acetyl-L-glutamate 5-phosphate (R02649, EC 2.7.2.8). Catalysed by acetylglutamate kinase: RPD_0072.
(3) N-Acetyl-L-glutamate 5-phosphate => N-Acetyl-L-glutamate 5-semialdehyde. N-Acetyl-L-glutamate 5-semialdehyde + Orthophosphate + NADP+ <=> N-Acetyl-L-glutamate 5-phosphate + NADPH + H+ (R03443, EC 1.2.1.38). Catalysed by N-acetyl-gamma-glutamyl-phosphate reductase: RPD_2488.
(4) N-Acetyl-L-glutamate 5-semialdehyde => N-Acetylornithine. N-Acetylornithine + 2-Oxoglutarate <=> N-Acetyl-L-glutamate 5-semialdehyde + L-Glutamate (R02283, EC 2.6.1.11). Catalysed by acetylornithine/N-succinyldiaminopimelate aminotransferase: RPD_0895, RPD_2300.
(5) N-Acetylornithine => L-Ornithine. N-Acetylornithine + H2O <=> Acetate + L-Ornithine (R00669, EC 3.5.1.16). Catalysed by acetylornithine deacetylase: RPD_2938. Alternatively: N-Acetylornithine + L-Glutamate <=> L-Ornithine + N-Acetyl-L-glutamate (R02282, EC 2.3.1.35). Catalysed by glutamate N-acetyltransferase / amino-acid N-acetyltransferase: RPD_0111.

## Glycolysis, core module involving three-carbon compounds (module M00002, complete in this genome)
(1) Glycerone phosphate <=> D-Glyceraldehyde 3-phosphate. D-Glyceraldehyde 3-phosphate <=> Glycerone phosphate (R01015, EC 5.3.1.1). Catalysed by triosephosphate isomerase (TIM): RPD_2826.
(2) D-Glyceraldehyde 3-phosphate <=> 3-Phospho-D-glyceroyl phosphate. D-Glyceraldehyde 3-phosphate + Orthophosphate + NAD+ <=> 3-Phospho-D-glyceroyl phosphate + NADH + H+ (R01061, EC 1.2.1.12). Catalysed by glyceraldehyde 3-phosphate dehydrogenase (phosphorylating): RPD_4313.
(3) 3-Phospho-D-glyceroyl phosphate <=> 3-Phospho-D-glycerate. ATP + 3-Phospho-D-glycerate <=> ADP + 3-Phospho-D-glyceroyl phosphate (R01512, EC 2.7.2.3). Catalysed by phosphoglycerate kinase: RPD_4314.
(4) 3-Phospho-D-glycerate <=> 2-Phospho-D-glycerate. 2-Phospho-D-glycerate <=> 3-Phospho-D-glycerate (R01518, EC 5.4.2.12). Catalysed by 2,3-bisphosphoglycerate-independent phosphoglycerate mutase: RPD_0384.
(5) 2-Phospho-D-glycerate <=> Phosphoenolpyruvate. 2-Phospho-D-glycerate <=> Phosphoenolpyruvate + H2O (R00658, EC 4.2.1.11). Catalysed by enolase 1/2/3: RPD_2816.
(6) Phosphoenolpyruvate => Pyruvate. ATP + Pyruvate <=> ADP + Phosphoenolpyruvate (R00200, EC 2.7.1.40). Catalysed by pyruvate kinase: RPD_1402, RPD_2327.

## Threonine biosynthesis, aspartate => homoserine => threonine (module M00018, complete in this genome)
(1) L-Aspartate => 4-Phospho-L-aspartate. Reaction R00480 (RPD_0099), as in step 1 of module M00016.
(2) 4-Phospho-L-aspartate => L-Aspartate 4-semialdehyde. Reaction R02291 (RPD_0493), as in step 2 of module M00016.
(3) L-Aspartate 4-semialdehyde => L-Homoserine. L-Homoserine + NAD+ <=> L-Aspartate 4-semialdehyde + NADH + H+ (R01773, EC 1.1.1.3). Catalysed by homoserine dehydrogenase: RPD_2495. Alternatively: L-Homoserine + NADP+ <=> L-Aspartate 4-semialdehyde + NADPH + H+ (R01775, EC 1.1.1.3). Catalysed by homoserine dehydrogenase: RPD_2495.
(4) L-Homoserine => O-Phospho-L-homoserine. ATP + L-Homoserine <=> ADP + O-Phospho-L-homoserine (R01771, EC 2.7.1.39). Catalysed by homoserine kinase type II: RPD_4029.
(5) O-Phospho-L-homoserine => L-Threonine. O-Phospho-L-homoserine + H2O <=> L-Threonine + Orthophosphate (R01466, EC 4.2.3.1). Catalysed by threonine synthase: RPD_0822.

## Pentose phosphate pathway, non-oxidative phase, fructose-6P => ribose-5P (module M00007, complete in this genome)
(1) D-Fructose 6-phosphate + D-Glyceraldehyde 3-phosphate <=> D-Erythrose 4-phosphate + D-Xylulose 5-phosphate (R01067, EC 2.2.1.1). Catalysed by transketolase: RPD_1052, RPD_4312.
(2) D-Erythrose 4-phosphate + D-Fructose 6-phosphate <=> Sedoheptulose 7-phosphate + D-Glyceraldehyde 3-phosphate. Sedoheptulose 7-phosphate + D-Glyceraldehyde 3-phosphate <=> D-Erythrose 4-phosphate + D-Fructose 6-phosphate (R08575, EC 2.2.1.2). Catalysed by transaldolase / glucose-6-phosphate isomerase: RPD_3474.
(3) Sedoheptulose 7-phosphate + D-Glyceraldehyde 3-phosphate <=> D-Ribose 5-phosphate + D-Xylulose 5-phosphate (R01641, EC 2.2.1.1). Catalysed by transketolase: RPD_1052, RPD_4312.
(4) D-Xylulose 5-phosphate <=> D-Ribulose 5-phosphate. D-Ribulose 5-phosphate <=> D-Xylulose 5-phosphate (R01529, EC 5.1.3.1). Catalysed by ribulose-phosphate 3-epimerase: RPD_1771.
(5) D-Ribulose 5-phosphate <=> D-Ribose 5-phosphate. D-Ribose 5-phosphate <=> D-Ribulose 5-phosphate (R01056, EC 5.3.1.6). Catalysed by ribose 5-phosphate isomerase A: RPD_2055.

## Serine biosynthesis, glycerate-3P => serine (module M00020, complete in this genome)
(1) 3-Phospho-D-glycerate <=> 3-Phosphonooxypyruvate. 3-Phospho-D-glycerate + NAD+ <=> 3-Phosphonooxypyruvate + NADH + H+ (R01513, EC 1.1.1.95). Catalysed by D-3-phosphoglycerate dehydrogenase / 2-oxoglutarate reductase: RPD_3905, RPD_4078.
(2) 3-Phosphonooxypyruvate <=> O-Phospho-L-serine. O-Phospho-L-serine + 2-Oxoglutarate <=> 3-Phosphonooxypyruvate + L-Glutamate (R04173, EC 2.6.1.52). Catalysed by phosphoserine aminotransferase: RPD_3906.
(3) O-Phospho-L-serine => L-Serine. O-Phospho-L-serine + H2O <=> L-Serine + Orthophosphate (R00582, EC 3.1.3.3). Catalysed by phosphoserine phosphatase: RPD_2096.

## Citrate cycle, first carbon oxidation, oxaloacetate => 2-oxoglutarate (module M00010, complete in this genome)
(1) Oxaloacetate + Acetyl-CoA => Citrate. Citrate + CoA <=> Acetyl-CoA + H2O + Oxaloacetate (R00351, EC 2.3.3.1). Catalysed by citrate synthase: RPD_2843.
(2) Citrate => Isocitrate. Citrate <=> cis-Aconitate + H2O (R01325, EC 4.2.1.3). Catalysed by aconitate hydratase: RPD_0525. Then: Isocitrate <=> cis-Aconitate + H2O (R01900, EC 4.2.1.3). Catalysed by aconitate hydratase: RPD_0525. Alternatively: Citrate <=> Isocitrate (R01324, EC 4.2.1.3). Catalysed by aconitate hydratase: RPD_0525.
(3) Isocitrate => 2-Oxoglutarate. Isocitrate + NADP+ <=> Oxalosuccinate + NADPH + H+ (R01899, EC 1.1.1.42). Catalysed by isocitrate dehydrogenase: RPD_1737. Then: Oxalosuccinate <=> 2-Oxoglutarate + CO2 (R00268, EC 1.1.1.42). Catalysed by isocitrate dehydrogenase: RPD_1737. Alternatively: Isocitrate + NADP+ <=> 2-Oxoglutarate + CO2 + NADPH + H+ (R00267, EC 1.1.1.42). Catalysed by isocitrate dehydrogenase: RPD_1737.

## Proline biosynthesis, glutamate => proline (module M00015, complete in this genome)
(1) L-Glutamate => L-Glutamyl 5-phosphate. ATP + L-Glutamate <=> ADP + L-Glutamyl 5-phosphate (R00239, EC 2.7.2.11). Catalysed by glutamate 5-kinase: RPD_0574.
(2) L-Glutamyl 5-phosphate => L-Glutamate 5-semialdehyde. L-Glutamate 5-semialdehyde + Orthophosphate + NADP+ <=> L-Glutamyl 5-phosphate + NADPH + H+ (R03313, EC 1.2.1.41). Catalysed by glutamate-5-semialdehyde dehydrogenase: RPD_0571.
(3) L-Glutamate 5-semialdehyde => (S)-1-Pyrroline-5-carboxylate. L-Glutamate 5-semialdehyde <=> (S)-1-Pyrroline-5-carboxylate + H2O (R03314). Non-enzymatic.
(4) (S)-1-Pyrroline-5-carboxylate => L-Proline. L-Proline + NADP+ <=> (S)-1-Pyrroline-5-carboxylate + NADPH + H+ (R01251, EC 1.5.1.2). Catalysed by pyrroline-5-carboxylate reductase: RPD_3882.

## Arginine biosynthesis, ornithine => arginine (module M00844, complete in this genome)
(1) Carbamoyl phosphate + L-Ornithine => L-Citrulline. Carbamoyl phosphate + L-Ornithine <=> Orthophosphate + L-Citrulline (R01398, EC 2.1.3.3). Catalysed by ornithine carbamoyltransferase: RPD_0896.
(2) L-Citrulline + L-Aspartate => N-(L-Arginino)succinate. ATP + L-Citrulline + L-Aspartate <=> AMP + Diphosphate + N-(L-Arginino)succinate (R01954, EC 6.3.4.5). Catalysed by argininosuccinate synthase: RPD_0713.
(3) N-(L-Arginino)succinate => L-Arginine + Fumarate. N-(L-Arginino)succinate <=> Fumarate + L-Arginine (R01086, EC 4.3.2.1). Catalysed by argininosuccinate lyase: RPD_0936.

## Cysteine biosynthesis, serine => cysteine (module M00021, complete in this genome)
(1) L-Serine => O-Acetyl-L-serine. L-Serine + Acetyl-CoA <=> O-Acetyl-L-serine + CoA (R00586, EC 2.3.1.30). Catalysed by serine O-acetyltransferase: RPD_3226, RPD_3288.
(2) O-Acetyl-L-serine + Hydrogen sulfide => L-Cysteine. O-Acetyl-L-serine + Hydrogen sulfide <=> L-Cysteine + Acetate (R00897, EC 2.5.1.47). Catalysed by cysteine synthase: RPD_0343, RPD_2564.

## Methionine biosynthesis, aspartate => homoserine => methionine (module M00017, partly present)
(1) L-Aspartate => 4-Phospho-L-aspartate. Reaction R00480 (RPD_0099), as in step 1 of module M00016.
(2) 4-Phospho-L-aspartate => L-Aspartate 4-semialdehyde. Reaction R02291 (RPD_0493), as in step 2 of module M00016.
(3) L-Aspartate 4-semialdehyde => L-Homoserine. Reaction R01773 (RPD_2495), as in step 3 of module M00018. Alternatively: Reaction R01775 (RPD_2495), as in step 3 of module M00018.
(4) L-Homoserine => O-Succinyl-L-homoserine. Succinyl-CoA + L-Homoserine <=> CoA + O-Succinyl-L-homoserine (R01777, EC 2.3.1.46). Catalysed by homoserine O-acetyltransferase/O-succinyltransferase: RPD_4099; homoserine O-succinyltransferase/O-acetyltransferase: RPD_1105.
(5) O-Succinyl-L-homoserine => L-Cystathionine. Reaction R03260. No gene is listed for this step.
(6) From the product of step 3: L-Homoserine => O-Phospho-L-homoserine. Reaction R01771 (RPD_4029), as in step 4 of module M00018.
(7) O-Phospho-L-homoserine => L-Cystathionine. Reaction R13363. No gene is listed for this step.
(8) L-Cystathionine => L-Homocysteine. L-Cystathionine + H2O <=> L-Homocysteine + Ammonia + Pyruvate (R01286, EC 4.4.1.13). Catalysed by cysteine-S-conjugate beta-lyase: RPD_2557.
(9) L-Homocysteine => L-Methionine. 5-Methyltetrahydrofolate + L-Homocysteine <=> Tetrahydrofolate + L-Methionine (R00946, EC 2.1.1.13). Catalysed by 5-methyltetrahydrofolate--homocysteine methyltransferase: RPD_3541. Alternatively: 5-Methyltetrahydropteroyltri-L-glutamate + L-Homocysteine <=> Tetrahydropteroyltri-L-glutamate + L-Methionine (R04405, EC 2.1.1.14). Catalysed by 5-methyltetrahydropteroyltriglutamate--homocysteine methyltransferase: RPD_2245.

## Isoleucine biosynthesis, pyruvate => 2-oxobutanoate (module M00535, partly present)
(1) Pyruvate => (R)-2-Methylmalate. Reaction R07399. No gene is listed for this step.
(2) (R)-2-Methylmalate => 2-Methylmaleate. (R)-2-Methylmalate <=> 2-Methylmaleate + H2O (R03896, EC 4.2.1.35). Catalysed by 3-isopropylmalate/(R)-2-methylmalate dehydratase large subunit: RPD_0504; 3-isopropylmalate/(R)-2-methylmalate dehydratase small subunit: RPD_0498.
(3) 2-Methylmaleate => D-erythro-3-Methylmalate. 2-Methylmaleate + H2O <=> D-erythro-3-Methylmalate (R03898, EC 4.2.1.35). Catalysed by 3-isopropylmalate/(R)-2-methylmalate dehydratase large subunit: RPD_0504; 3-isopropylmalate/(R)-2-methylmalate dehydratase small subunit: RPD_0498.
(4) D-erythro-3-Methylmalate => 2-Oxobutanoate. 2-Oxobutanoate + CO2 + NADH + H+ <=> D-erythro-3-Methylmalate + NAD+ (R00994, EC 1.1.1.85). Catalysed by 3-isopropylmalate dehydrogenase: RPD_0490.

## Formaldehyde assimilation, ribulose monophosphate pathway (module M00345, partly present)
(1) D-Ribulose 5-phosphate + Formaldehyde <=> D-arabino-Hex-3-ulose 6-phosphate. Reaction R05338. No gene is listed for this step.
(2) D-arabino-Hex-3-ulose 6-phosphate <=> D-Fructose 6-phosphate. Reaction R05339. No gene is listed for this step.
(3) D-Fructose 6-phosphate <=> D-Fructose 1,6-bisphosphate. ATP + D-Fructose 6-phosphate <=> ADP + D-Fructose 1,6-bisphosphate (R00756, EC 2.7.1.11). Catalysed by 6-phosphofructokinase 2: RPD_0347.
(4) D-Fructose 1,6-bisphosphate <=> D-Glyceraldehyde 3-phosphate. D-Fructose 1,6-bisphosphate <=> Glycerone phosphate + D-Glyceraldehyde 3-phosphate (R01068, EC 4.1.2.13). Catalysed by fructose-bisphosphate aldolase, class I: RPD_4317; fructose-bisphosphate aldolase, class II: RPD_1053.

## Further reactions
N-Acetyl-L-citrulline => L-Citrulline. N-Acetyl-L-citrulline + H2O <=> Acetate + L-Citrulline (R09107, EC 3.5.1.16). Catalysed by acetylornithine deacetylase: RPD_2938.
L-Threonine => 2-Oxobutanoate. L-Threonine <=> 2-Oxobutanoate + Ammonia (R00996, EC 4.3.1.19). Catalysed by threonine dehydratase: RPD_1632, RPD_2099.
L-Methionine => S-Adenosyl-L-methionine. Orthophosphate + Diphosphate + S-Adenosyl-L-methionine <=> ATP + L-Methionine + H2O (R00177, EC 2.5.1.6). Catalysed by S-adenosylmethionine synthetase: RPD_1596.
L-Arginine => L-Ornithine + Urea. L-Arginine + H2O <=> L-Ornithine + Urea (R00551, EC 3.5.3.1). Catalysed by arginase: RPD_0950.
Prephenate => Phenylpyruvate. Prephenate <=> Phenylpyruvate + H2O + CO2 (R01373, EC 4.2.1.51). Catalysed by prephenate dehydratase: RPD_3538.
Phenylpyruvate => L-Phenylalanine. L-Phenylalanine + 2-Oxoglutarate <=> Phenylpyruvate + L-Glutamate (R00694, EC 2.6.1.1, 2.6.1.9). Catalysed by aspartate aminotransferase: RPD_3925; histidinol-phosphate aminotransferase: RPD_4101.
Prephenate => 3-(4-Hydroxyphenyl)pyruvate. Prephenate + NAD+ <=> 3-(4-Hydroxyphenyl)pyruvate + CO2 + NADH + H+ (R01728, EC 1.3.1.12). Catalysed by cyclohexadieny/prephenate dehydrogenase: RPD_4102.
3-(4-Hydroxyphenyl)pyruvate => L-Tyrosine. L-Tyrosine + 2-Oxoglutarate <=> 3-(4-Hydroxyphenyl)pyruvate + L-Glutamate (R00734, EC 2.6.1.1, 2.6.1.9). Catalysed by aspartate aminotransferase: RPD_3925; histidinol-phosphate aminotransferase: RPD_4101.
L-Arogenate => L-Tyrosine. L-Arogenate + NAD+ <=> L-Tyrosine + CO2 + NADH + H+ (R00732, EC 1.3.1.43). Catalysed by cyclohexadieny/prephenate dehydrogenase: RPD_4102.
L-Arogenate => L-Phenylalanine. L-Arogenate <=> L-Phenylalanine + H2O + CO2 (R00691, EC 4.2.1.51). Catalysed by prephenate dehydratase: RPD_3538.
L-Serine + L-Homocysteine => L-Cystathionine. L-Serine + L-Homocysteine <=> L-Cystathionine + H2O (R01290, EC 4.2.1.22). Catalysed by cystathionine beta-synthase: RPD_4194.
D-Ribose 5-phosphate => 5-Phospho-alpha-D-ribose 1-diphosphate. ATP + D-Ribose 5-phosphate <=> AMP + 5-Phospho-alpha-D-ribose 1-diphosphate (R01049, EC 2.7.6.1). Catalysed by ribose-phosphate pyrophosphokinase: RPD_1442, RPD_3879.
3-Methyl-2-oxobutanoic acid => alpha-Isopropylmalate. alpha-Isopropylmalate + CoA <=> Acetyl-CoA + 3-Methyl-2-oxobutanoic acid + H2O (R01213, EC 2.3.3.13). Catalysed by 2-isopropylmalate synthase: RPD_2069, RPD_2112.
alpha-Isopropylmalate => (2R,3S)-3-Isopropylmalate. (2R,3S)-3-Isopropylmalate <=> alpha-Isopropylmalate (R10170, EC 4.2.1.33). Catalysed by 3-isopropylmalate/(R)-2-methylmalate dehydratase large subunit: RPD_0504; 3-isopropylmalate/(R)-2-methylmalate dehydratase small subunit: RPD_0498.
(2R,3S)-3-Isopropylmalate => 4-Methyl-2-oxopentanoate. (2R,3S)-3-Isopropylmalate + NAD+ <=> 4-Methyl-2-oxopentanoate + CO2 + NADH + H+ (R10052, EC 1.1.1.85). Catalysed by 3-isopropylmalate dehydrogenase: RPD_0490.
L-Aspartate <=> Oxaloacetate. L-Aspartate + 2-Oxoglutarate <=> Oxaloacetate + L-Glutamate (R00355, EC 2.6.1.1). Catalysed by aspartate aminotransferase: RPD_3925.
L-Glutamate => L-Glutamine. ATP + L-Glutamate + Ammonia <=> ADP + Orthophosphate + L-Glutamine (R00253, EC 6.3.1.2). Catalysed by glutamine synthetase: RPD_1385, RPD_2901.
L-Glutamine => L-Glutamate. 2 L-Glutamate + NADP+ <=> L-Glutamine + 2-Oxoglutarate + NADPH + H+ (R00114, EC 1.4.1.13). Catalysed by glutamate synthase (NADPH) large chain: RPD_0875; glutamate synthase (NADPH) small chain: RPD_0876, RPD_0958.
L-Threonine <=> Glycine. L-Threonine <=> Glycine + Acetaldehyde (R00751, EC 4.1.2.48). Catalysed by threonine aldolase: RPD_1764.
Glycine <=> L-Serine. 5,10-Methylenetetrahydrofolate + Glycine + H2O <=> Tetrahydrofolate + L-Serine (R00945, EC 2.1.2.1). Catalysed by glycine hydroxymethyltransferase: RPD_2305, RPD_2671.
L-Serine => Pyruvate. L-Serine <=> Pyruvate + Ammonia (R00220, EC 4.3.1.19). Catalysed by threonine dehydratase: RPD_1632, RPD_2099.
(S)-1-Pyrroline-5-carboxylate => L-Proline. L-Proline + NAD+ <=> (S)-1-Pyrroline-5-carboxylate + NADH + H+ (R01248, EC 1.5.1.2). Catalysed by pyrroline-5-carboxylate reductase: RPD_3882.
O-Phospho-L-serine => L-Cysteine. O-Phospho-L-serine + Hydrogen sulfide <=> L-Cysteine + Orthophosphate (R07274, EC 2.5.1.47). Catalysed by cysteine synthase: RPD_0343, RPD_2564.
L-Histidinol => L-Histidine. L-Histidinol + 2 NAD+ + H2O <=> L-Histidine + 2 NADH + 2 H+ (R01158, EC 1.1.1.23). Catalysed by histidinol dehydrogenase: RPD_4279.
L-Leucine <=> 4-Methyl-2-oxopentanoate. L-Leucine + 2-Oxoglutarate <=> 4-Methyl-2-oxopentanoate + L-Glutamate (R01090, EC 2.6.1.42). Catalysed by branched-chain amino acid aminotransferase: RPD_1102, RPD_3886.

## Modules complete in this genome
Valine/isoleucine biosynthesis, pyruvate => valine / 2-oxobutanoate => isoleucine (M00019)
Serine biosynthesis, glycerate-3P => serine (M00020)
Cysteine biosynthesis, serine => cysteine (M00021)
Shikimate pathway, phosphoenolpyruvate + erythrose-4P => chorismate (M00022)
Tryptophan biosynthesis, chorismate => tryptophan (M00023)
Histidine biosynthesis, PRPP => histidine (M00026)
Ornithine biosynthesis, glutamate => ornithine (M00028)
Citrate cycle, first carbon oxidation, oxaloacetate => 2-oxoglutarate (M00010)
Glycolysis, core module involving three-carbon compounds (M00002)
PRPP biosynthesis, ribose-5P => PRPP (M00005)
Pentose phosphate pathway, non-oxidative phase, fructose-6P => ribose-5P (M00007)
Proline biosynthesis, glutamate => proline (M00015)
Lysine biosynthesis, succinyl-DAP pathway, aspartate => lysine (M00016)
Threonine biosynthesis, aspartate => homoserine => threonine (M00018)
Isoleucine biosynthesis, threonine => 2-oxobutanoate => isoleucine (M00570)
Leucine biosynthesis, 2-oxoisovalerate => 2-oxoisocaproate (M00432)
Arginine biosynthesis, ornithine => arginine (M00844)
